One subsystem of Path2Models BMID000000142215, a genome-scale metabolic model of Listeria monocytogenes L312: 19 reactions and 23 genes.
The model assigns no subsystems; reactions are grouped by the KEGG pathway of their KEGG reaction, so a group may be only a fragment of its pathway. Arrows are two-way because the pipeline did not curate directions.

reaction | equation | compartment | EC | gene rule | PMID
Acetyl-CoA:acetyl-CoA C-acetyltransferase | CoA + acetoacetyl-CoA(4-) <=> 2 acetyl-CoA(4-) | intracellular | 2.3.1.16, 2.3.1.9 | LMOL312_1412 | -
3-Oxopropanoate:NAD+ oxidoreductase (decarboxylating, CoA-acetylating) | CoA + 3-oxopropanoate + NAD(+) <=> NADH(2-) + CO(2) + acetyl-CoA(4-) | intracellular | 1.2.1.-, 1.2.1.18, 1.2.1.27 | LMOL312_0384 | -
3-Oxopropanoate:NADP+ oxidoreductase (decarboxylating, CoA-acetylating) | CO(2) + acetyl-CoA(4-) + NADPH <=> CoA + 3-oxopropanoate + NADP(+) | intracellular | 1.2.1.-, 1.2.1.18 | LMOL312_0384 | -
3-oxopropanoate:NADP+ oxidoreductase (CoA-malonylating) | H(+) + malonyl-CoA(5-) + NADPH <=> CoA + 3-oxopropanoate + NADP(+) | intracellular | 1.2.1.-, 1.2.1.18, 1.2.1.75 | LMOL312_0384 | -
Acetyl-CoA:propanoate CoA-transferase | acetate + propionyl-CoA(4-) <=> acetyl-CoA(4-) + propionate | intracellular | 2.8.3.1 | LMOL312_2190 | -
Acetyl-CoA:carbon-dioxide ligase (ADP-forming) | H(+) + malonyl-CoA(5-) + ADP + phosphate <=> acetyl-CoA(4-) + ATP + bicarbonate | intracellular | 6.4.1.2 | LMOL312_1352 or LMOL312_1353 or LMOL312_1572 or LMOL312_1573 | -
ATP:propanoate adenylyltransferase | H(+) + ATP + propionate <=> diphosphate(3-) + propanoyl-AMP(1-) | intracellular | 2.8.3.1, 6.2.1.1, 6.2.1.17 | LMOL312_2687 | -
Propionyladenylate:CoA propionyltransferase | H(+) + AMP + propionyl-CoA(4-) <=> CoA + propanoyl-AMP(1-) | intracellular | 6.2.1.1, 6.2.1.17 | LMOL312_2687 | -
ATP:propanoate phosphotransferase | ATP + propionate <=> propanoyl phosphate + ADP | intracellular | 2.7.2.1, 2.7.2.15 | LMOL312_1155 or LMOL312_1581 | -
propanoyl-CoA:phosphate propanoyltransferase | CoA + propanoyl phosphate <=> propionyl-CoA(4-) + phosphate | intracellular | 2.3.1.8, 2.3.1.n10 | LMOL312_2117 or LMOL312_1147 | -
(S)-Methylmalonate semialdehyde:NAD+ oxidoreductase (CoA-propanoylating) | CoA + NAD(+) + (S)-methylmalonate semialdehyde <=> NADH(2-) + CO(2) + propionyl-CoA(4-) | intracellular | 1.2.1.27 | LMOL312_0384 | -
Propane-1,3-diol:NAD+ 1-oxidoreductase | H(+) + NADH(2-) + propanal <=> propan-1-ol + NAD(+) | intracellular | 1.1.1.1, 1.1.1.202 | LMOL312_1153 | -
propanal:NAD+ oxidoreductase (CoA-acylating) | H(+) + NADH(2-) + propionyl-CoA(4-) <=> CoA + NAD(+) + propanal | intracellular | 1.2.1.10, 1.2.1.27 | LMOL312_1152 | -
3-Oxopropanoate:NAD+ oxidoreductase (decarboxylating, CoA-acetylating) | H(+) + NADH(2-) + (R)-methylmalonyl-CoA(5-) <=> CoA + NAD(+) + (S)-methylmalonate semialdehyde | intracellular | 1.2.1.18 | LMOL312_0384 | -
2-Hydroxybutyrate:NAD+ oxidoreductase | H(+) + NADH(2-) + 2-oxobutanoate <=> 2-hydroxybutyrate + NAD(+) | intracellular | 1.1.1.27 | LMOL312_0207 or LMOL312_1532 or LMOL312_1674 | -
propane-1,2-diol hydro-lyase | H2O + propanal <=> propane-1,2-diol | intracellular | 4.2.1.28 | LMOL312_1140 or LMOL312_1141 or LMOL312_1142 | -
propanoyl-CoA:formate C-propanoyltransferase | formate + propionyl-CoA(4-) <=> CoA + 2-oxobutanoate | intracellular | 2.3.1.54 | LMOL312_1404 or LMOL312_1927 | -
lactoyl-CoA:propanoate CoA-transferase | (S)-lactate + propionyl-CoA(4-) <=> lactoyl-CoA(4-) + propionate | intracellular | 2.8.3.1 | LMOL312_2190 | -
glycerone-phosphate phosphate-lyase (methylglyoxal-forming) | methylglyoxal + phosphate <=> glycerone phosphate | intracellular | 4.2.3.3 | LMOL312_1916 | -

Subsystem: Propanoate metabolism